Naphthalene degradation in Bordetella petrii
Subsystem of KBase model GCF_000067205.1, a genome-scale metabolic model of Bordetella petrii. It holds 3 reactions and 1 gene.
The model file names no subsystems; reactions are grouped by the subsystem or pathway that their identifiers have in BiGG, VMH, KEGG or MetaCyc, so a group may be only a fragment of its pathway.

- NADH + O2 + 2 H+ + 3-Methylsalicylate -> H2O + NAD + CO2 + 3-Methylcatechol in the cytosol. salicylate,NADH:oxygen oxidoreductase (1-hydroxylating,decarboxylating) (EC 1.14.13.1), encoded by BPET_RS06730. KEGG R06915.
- NADH + O2 + 2 H+ + m-Cresotic acid -> H2O + NAD + CO2 + 4-Methylcatechol in the cytosol. salicylate,NADH:oxygen oxidoreductase (1-hydroxylating,decarboxylating) (EC 1.14.13.1), encoded by BPET_RS06730. KEGG R06939.
- NADH + O2 + 2 H+ + 4-Hydroxymethylsalicylate -> H2O + NAD + CO2 + 4-Hydroxymethylcatechol in the cytosol. salicylate,NADH:oxygen oxidoreductase (1-hydroxylating,decarboxylating) (EC 1.14.13.1), encoded by BPET_RS06730. KEGG R06936.